Lactobacillus plantarum strain Nizo2260 (Tjmoutinho/Lactobacillus): Atrazine degradation
Organism: Lactiplantibacillus plantarum
4 reactions and 3 genes.
The model file names no subsystems; reactions are grouped by the subsystem or pathway that their identifiers have in BiGG, VMH, KEGG or MetaCyc, so a group may be only a fragment of its pathway.

1. rxn04779 (rxn04779_c), EC 3.5.4.-
   H2O + H+ + Cyromazine <=> NH3 + N-Cyclopropylammeline  (cytosol)
   Genes: 1590_._235_._peg_._2085

2. rxn04780 (rxn04780_c), EC 3.5.4.-
   H2O + H+ + N-Cyclopropylammeline <=> NH3 + N-Cyclopropylammelide  (cytosol)
   Genes: 1590_._235_._peg_._2085

3. rxn04781 (rxn04781_c), EC 3.5.4.-
   H2O + H+ + N-Cyclopropylammelide <=> Cyanuric acid + Cyclopropylamine  (cytosol)
   Genes: 1590_._235_._peg_._2085

4. biuret amidohydrolase (rxn03849_c), EC 3.5.1.84
   H2O + Biuret <=> NH3 + Allophanate  (cytosol)
   Genes: 1590_._235_._peg_._1413 or 1590_._235_._peg_._2065